Pathway: Monobactam biosynthesis - Blattabacterium sp. (Nauphoeta cinerea)
KEGG pathway blu00261
Organism: Blattabacterium sp. (Nauphoeta cinerea) (Prokaryotes > Bacteria > Bacteroidota > Blattabacterium)
Genes are placed on KEGG's reference pathway by orthology. The organism may not use every step.
Class: Metabolism > Biosynthesis of other secondary metabolites

Reactions
- L-Aspartate => 4-Phospho-L-aspartate. ATP + L-Aspartate <=> ADP + 4-Phospho-L-aspartate (R00480, EC 2.7.2.4). Catalysed by bifunctional aspartokinase / homoserine dehydrogenase 1: K645_2371.
- Pyruvate + L-Aspartate 4-semialdehyde => (2S,4S)-4-Hydroxy-2,3,4,5-tetrahydrodipicolinate. L-Aspartate 4-semialdehyde + Pyruvate <=> (2S,4S)-4-Hydroxy-2,3,4,5-tetrahydrodipicolinate + H2O (R10147, EC 4.3.3.7). Catalysed by 4-hydroxy-tetrahydrodipicolinate synthase: K645_1006.
- (2S,4S)-4-Hydroxy-2,3,4,5-tetrahydrodipicolinate => 2,3,4,5-Tetrahydrodipicolinate. 2,3,4,5-Tetrahydrodipicolinate + NAD+ + H2O <=> (2S,4S)-4-Hydroxy-2,3,4,5-tetrahydrodipicolinate + NADH + H+ (R04198, EC 1.17.1.8). Catalysed by 4-hydroxy-tetrahydrodipicolinate reductase: K645_2596.
- (2S,4S)-4-Hydroxy-2,3,4,5-tetrahydrodipicolinate => 2,3,4,5-Tetrahydrodipicolinate. 2,3,4,5-Tetrahydrodipicolinate + NADP+ + H2O <=> (2S,4S)-4-Hydroxy-2,3,4,5-tetrahydrodipicolinate + NADPH + H+ (R04199, EC 1.17.1.8). Catalysed by 4-hydroxy-tetrahydrodipicolinate reductase: K645_2596.

Other genes on the map
- K645_1401: Aspartate-semialdehyde dehydrogenase [K00133; EC 1.2.1.11]
